Lactobacillus acidipiscis strain DSM 15353 (Tjmoutinho/Lactobacillus), a genome-scale metabolic model of Ligilactobacillus acidipiscis: subsystems with one or two reactions
The model file names no subsystems; reactions are grouped by the subsystem or pathway that their identifiers have in BiGG, VMH, KEGG or MetaCyc, so a group may be only a fragment of its pathway.

Limonene and pinene degradation
1. trans-2-Methyl-5-isopropylhexa-2,5-dienal dehydrogenase, EC 1.2.1.-
   H2O + NAD + trans-2-Methyl-5-isopropylhexa-2,5-dienal <-> NADH + 2 H+ + trans-2-Methyl-5-isopropylhexa-2,5-dienoic acid  (cytosol)
   Genes: 89059_._3_._peg_._2182
2. cis-2-Methyl-5-isopropylhexa-2,5-dienal dehydrogenase, EC 1.2.1.-
   H2O + NAD + cis-2-Methyl-5-isopropylhexa-2,5-dienal <-> NADH + 2 H+ + cis-2-Methyl-5-isopropylhexa-2,5-dienoic acid  (cytosol)
   Genes: 89059_._3_._peg_._2182

S-adenosyl-L-methionine cycle I
1. S-ribosylhomocysteine lyase, EC 4.4.1.21
   S-Ribosylhomocysteine -> Homocysteine + 4-5-dihydroxy-2-3-pentanedione  (cytosol)
   Genes: 89059_._3_._peg_._2390

glycerol-3-phosphate to cytochrome bo oxidase electron transfer
1. sn-glycerol 3-phosphate:ubiquinone-8 oxidoreductase, EC 1.1.5.3, 1.1.99.5
   Glycerol-3-phosphate + Ubiquinone-8 -> Glycerone-phosphate + Ubiquinol-8  (cytosol)
   Genes: 89059_._3_._peg_._566
2. anaerobic glycerol-3-phosphate dehydrogenase, EC 1.1.5.3, 1.1.99.5
   Glycerol-3-phosphate + 2-Demethylmenaquinone 8 -> Glycerone-phosphate + 2-Demethylmenaquinol 8  (cytosol)
   Genes: 89059_._3_._peg_._566

(aminomethyl)phosphonate degradation
1. diphosphate phosphohydrolase, EC 3.6.1.1
   H2O + PPi -> 2 Phosphate + H+  (cytosol)
   Genes: 89059_._3_._peg_._1411

Phosphonate and phosphinate metabolism
1. CTP:ethanolamine-phosphate cytidylyltransferase, EC 2.7.7.14
   CTP + Ciliatine <-> PPi + H+ + CMPciliatine  (cytosol)
   Genes: 89059_._3_._peg_._799

Ascorbate and aldarate metabolism
1. galactarate hydro-lyase (5-dehydro-4-deoxy-D-glucarate-forming), EC 4.2.1.42
   D-Mucic acid -> H2O + 5-Dehydro-4-deoxy-D-glucarate  (cytosol)
   Genes: 89059_._3_._peg_._1664
2. rxn07493, EC 2.7.7.-, 2.7.7.69
   Phosphate + H+ + GDP-L-galactose <-> GDP + L-Galactose 1-phosphate  (cytosol)
   Genes: 89059_._3_._peg_._207

2-deoxy-D-glucose 6-phosphate degradation
1. 2-deoxy-D-gluconate 3-dehydrogenase, EC 1.1.1.125
   NAD + 2-Deoxy-D-gluconate <-> NADH + H+ + 3-Dehydro-2-deoxy-D-gluconate  (cytosol)
   Genes: 89059_._3_._peg_._2076

spermine and spermidine degradation I
1. Spermidine acetyltransferase, EC 2.3.1.57
   Acetyl-CoA + Spermidine -> CoA + H+ + N1-Acetylspermidine  (cytosol)
   Genes: 89059_._3_._peg_._2347

pyruvate fermentation to opines
1. N-(D-1-carboxyethyl)-beta-alanine:NAD+ oxidoreductase (beta-alanine-forming), EC 1.5.1.26
   H2O + NAD + beta-Alanopine <-> NADH + Pyruvate + H+ + beta-Alanine  (cytosol)
   Genes: 89059_._3_._peg_._524

Phenylalanine metabolism
1. acetaldehyde:NAD+ oxidoreductase (CoA-acetylating), EC 1.2.1.10
   NAD + CoA + Acetaldehyde <-> NADH + Acetyl-CoA + H+  (cytosol)
   Genes: 89059_._3_._peg_._1606
2. L-Phenylalanine:2-oxoglutarate aminotransferase, EC 2.6.1.1, 2.6.1.5, 2.6.1.57
   2-Oxoglutarate + L-Phenylalanine <-> L-Glutamate + Phenylpyruvate  (cytosol)
   Genes: 89059_._3_._peg_._756

poly(ribitol phosphate) wall teichoic acid biosynthesis I (B. subtilis)
1. UDP-N-acetyl-D-mannosamine:N-acetyl-beta-D-glucosaminyldiphosphoundecaprenol beta-1,4-N-acetylmannosaminyltransferase, EC 2.4.1.187
   UDP-N-acetyl-D-mannosamine + Undecaprenyl diphospho N-acetyl-glucosamine <-> UDP + N-Acetyl-beta-D-mannosaminyl-1,4-N-acetyl-D- glucosaminyldiphosphoundecaprenol  (cytosol)
   Genes: 89059_._3_._peg_._1282

Steroid biosynthesis
1. rxn07312, EC 2.1.1.41
   S-Adenosyl-L-methionine + Cycloartenol <-> S-Adenosyl-homocysteine + H+ + 24-Methylenecycloartanol  (cytosol)
   Genes: 89059_._3_._peg_._205
2. S-Adenosyl-L-methionine:zymosterol C-methyltransferase, EC 2.1.1.41
   S-Adenosyl-L-methionine + Zymosterol <-> S-Adenosyl-homocysteine + H+ + Fecosterol  (cytosol)
   Genes: 89059_._3_._peg_._205

fructan biosynthesis
1. sucrose:sucrose 1'-beta-D-fructosyltransferase, EC 2.4.1.99
   2 Sucrose <-> D-Glucose + 1F-beta-D-Fructosylsucrose  (cytosol)
   Genes: 89059_._3_._peg_._1068

glycerol degradation I
1. glycerol transport in/out via diffusion reversible
   Glycerol [cytosol] <-> Glycerol [extracellular]
   Genes: 89059_._3_._peg_._1818 or 89059_._3_._peg_._567

citrate lyase activation
1. ATP:3'-dephospho-CoA 5-triphosphoribosyltransferase, EC 2.4.2.52, 2.7.8.25
   ATP + Dephospho-CoA <-> Adenine + 2'-(5''-triphosphoribosyl)-3'-dephospho-CoA  (cytosol)
   Genes: 89059_._3_._peg_._1166

Clavulanic acid biosynthesis
1. rxn03762, EC 2.5.1.66
   L-Arginine + Glyceraldehyde3-phosphate <-> Phosphate + H+ + L-N2-(2-Carboxyethyl)arginine  (cytosol)
   Genes: 89059_._3_._peg_._1155 or 89059_._3_._peg_._1771

Riboflavin metabolism
1. ATP:riboflavin 5'-phosphotransferase, EC 2.7.1.26
   ATP + Riboflavin <-> ADP + FMN + H+  (cytosol)
   Genes: (89059_._3_._peg_._153 or 89059_._3_._peg_._980) and (89059_._3_._peg_._153 or 89059_._3_._peg_._980)
2. ATP:FMN adenylyltransferase, EC 2.7.7.2
   ATP + FMN -> PPi + FAD  (cytosol)
   Genes: (89059_._3_._peg_._153 or 89059_._3_._peg_._980) and (89059_._3_._peg_._153 or 89059_._3_._peg_._980)

Carbon fixation in photosynthetic organisms
1. Sedoheptulose 1,7-bisphosphate D-glyceraldehyde-3-phosphate-lyase, EC 4.1.2.-, 4.1.2.13
   Sedoheptulose 1,7-bisphosphate <-> Glycerone-phosphate + D-Erythrose4-phosphate  (cytosol)
   Genes: 89059_._3_._peg_._2366
2. D-fructose-6-phosphate D-erythrose-4-phosphate-lyase (adding phosphate; acetyl-phosphate-forming), EC 4.1.2.22
   Phosphate + D-fructose-6-phosphate -> H2O + Acetylphosphate + D-Erythrose4-phosphate  (cytosol)
   Genes: 89059_._3_._peg_._1787

acetyl-CoA fermentation to butanoate II
1. (S)-3-Hydroxybutanoyl-CoA:NADP+ oxidoreductase, EC 1.1.1.157, 1.1.1.36
   NADP + 3-Hydroxybutanoyl-CoA <-> NADPH + 2 H+ + Acetoacetyl-CoA  (cytosol)
   Genes: 89059_._3_._peg_._2210

Synthesis and degradation of ketone bodies
1. acetyl-CoA:acetoacetyl-CoA C-acetyltransferase (thioester-hydrolysing, carboxymethyl-forming), EC 2.3.3.10, 4.1.3.5
   H2O + Acetyl-CoA + Acetoacetyl-CoA -> CoA + H+ + HMG-CoA  (cytosol)
   Genes: 89059_._3_._peg_._670

Arachidonic acid metabolism
1. Glutathione: 15-HPETE oxidoreductase, EC 1.11.1.9
   2 GSH + 15(S)-HPETE <-> H2O + Oxidized glutathione + 15(S)-HETE  (cytosol)
   Genes: 89059_._3_._peg_._288 or 89059_._3_._peg_._521
2. Glutathione: 5-HPETE oxidoreductase, EC 1.11.1.9
   2 GSH + 5(S)-HPETE <-> H2O + Oxidized glutathione + 5-HETE  (cytosol)
   Genes: 89059_._3_._peg_._288 or 89059_._3_._peg_._521

Ether lipid metabolism
1. rxn07261, EC 2.7.8.1
   CMP + 2 H+ + Plasmenylethanolamine <-> CDPethanolamine + 1-Alkenyl-2-acylglycerol  (cytosol)
   Genes: 89059_._3_._peg_._694
2. CDPethanolamine:1-alkyl-2-acylglycerol ethanolaminephosphotransferase, EC 2.7.8.1
   CDPethanolamine + 1-Alkyl-2-acylglycerol <-> CMP + 2 H+ + 1-Alkyl-2-acylglycerophosphoethanolamine  (cytosol)
   Genes: 89059_._3_._peg_._694

Lipoic acid metabolism
1. ATP:lipoate adenylyltransferase, EC 2.7.7.63
   ATP + Lipoate <-> PPi + Lipoyl-AMP  (cytosol)
   Genes: 89059_._3_._peg_._1610 or 89059_._3_._peg_._2156

succinoglycan biosynthesis
1. UDP galactose:undecaprenyl-phosphate galactose phosphotransferase, EC 2.7.8.6
   UDP-galactose + Undecaprenylphosphate <-> UMP + alpha-D-Galactosyl-diphosphoundecaprenol  (cytosol)
   Genes: 89059_._3_._peg_._231

Polycyclic aromatic hydrocarbon degradation
1. rxn03921, EC 1.2.1.-
   H2O + NAD + 1-Hydroxy-2-naphthaldehyde <-> NADH + 2 H+ + 1-Hydroxy-2-naphthoate  (cytosol)
   Genes: 89059_._3_._peg_._2182
2. 2-formylbenzoate:NAD+ oxidoreductase, EC 1.2.1.78
   H2O + NAD + o-Formylbenzoic acid <-> NADH + 2 H+ + Phthalate  (cytosol)
   Genes: 89059_._3_._peg_._2182

Lysine degradation
1. 6-Amino-2-oxohexanoate cyclation
   2-Oxo-6-aminocaproate -> H2O + H+ + delta1-Piperideine-2-carboxylate  (cytosol)
2. N2-(D-1-carboxylethyl)-L-lysine:NADP+ oxidoreductase (L-lysine-forming), EC 1.5.1.16
   H2O + NADP + Lysopine <-> NADPH + Pyruvate + L-Lysine + H+  (cytosol)
   Genes: 89059_._3_._peg_._1409

Chloroalkane and chloroalkene degradation
1. trans-3-Chloro-2-propene-1-ol:NAD+ oxidoreductase, EC 1.1.1.1
   NAD + trans-3-Chloro-2-propene-1-ol <-> NADH + H+ + 3-Chloroallyl aldehyde  (cytosol)
   Genes: 89059_._3_._peg_._1606 or 89059_._3_._peg_._2402
2. cis-3-Chloro-2-propene-1-ol:NAD+ oxidoreductase, EC 1.1.1.1
   NAD + cis-3-Chloro-2-propene-1-ol <-> NADH + H+ + cis-3-Chloroallyl aldehyde  (cytosol)
   Genes: 89059_._3_._peg_._1606 or 89059_._3_._peg_._2402

Flavone and flavonol biosynthesis
1. S-Adenosyl-L-methionine:5,7,4'-trihydroxyflavone 4'-O-methyltransferase, EC 2.1.1.75
   S-Adenosyl-L-methionine + Apigenin <-> S-Adenosyl-homocysteine + H+ + Acacetin  (cytosol)
   Genes: 89059_._3_._peg_._2288

rubber biosynthesis
1. Farnesyl diphosphate:Isopentenyl diphosphate farnesyl cistransferase, EC 2.5.1.-
   Isopentenyldiphosphate + Farnesyldiphosphate -> PPi + H+ + trans,trans,cis-Geranylgeranyl diphosphate  (cytosol)
   Genes: 89059_._3_._peg_._992

Nitrogen metabolism
1. nitrite:NADP+ oxidoreductase, EC 1.7.1.2, 1.7.1.3
   H2O + NADP + Nitrite <-> NADPH + H+ + Nitrate  (cytosol)
   Genes: 89059_._3_._peg_._1714

Phenylalanine, tyrosine and tryptophan biosynthesis
1. L-arogenate:2-oxoglutarate aminotransferase, EC 2.6.1.57, 2.6.1.78
   Oxaloacetate + Pretyrosine <-> L-Aspartate + Prephenate  (cytosol)
   Genes: 89059_._3_._peg_._756

sophoraflavanone G biosynthesis
1. dimethylallyl-diphosphate:leachianone-G 2''-dimethylallyltransferase, EC 2.5.1.71
   DMAPP + Leachianone G <-> PPi + H+ + Sophoraflavanone G  (cytosol)
   Genes: 89059_._3_._peg_._905
2. dimethylallyl-diphosphate:naringenin 8-dimethylallyltransferase, EC 2.5.1.70
   DMAPP + Naringenin <-> PPi + H+ + Flavaprenin  (cytosol)
   Genes: 89059_._3_._peg_._719

glycerol degradation V
1. Phosphoenolpyruvate:glycerone phosphotransferase, EC 2.7.1.121
   Phosphoenolpyruvate + Glycerone <-> Pyruvate + Glycerone-phosphate  (cytosol)
   Genes: 89059_._3_._peg_._564 or 89059_._3_._peg_._564 or 89059_._3_._peg_._563 or 89059_._3_._peg_._562

heterolactic fermentation
1. rxn11040, EC 1.1.1.343, 1.1.1.44
   NAD + 6-Phospho-D-gluconate <-> NADH + CO2 + D-Ribulose5-phosphate  (cytosol)
   Genes: 89059_._3_._peg_._1504 or 89059_._3_._peg_._2189

ATP biosynthesis
1. F(1)-ATPase, EC 3.6.3.14, 7.1.2.2
   ADP [cytosol] + Phosphate [cytosol] + 4 H+ [extracellular] <-> H2O [cytosol] + ATP [cytosol] + 3 H+ [cytosol]
   Genes: 89059_._3_._peg_._1157 and 89059_._3_._peg_._1158 and 89059_._3_._peg_._1159 and 89059_._3_._peg_._1160 and 89059_._3_._peg_._1161

D-Alanine metabolism
1. alanine racemase, EC 5.1.1.1
   L-Alanine <-> D-Alanine  (cytosol)
   Genes: 89059_._3_._peg_._2104 or 89059_._3_._peg_._1727
2. D-AlanineD-Alanine ligase (ADP-forming), EC 6.3.2.4
   ATP + 2 D-Alanine -> ADP + Phosphate + H+ + Ala-Ala  (cytosol)

Lipopolysaccharide biosynthesis
1. CTP:3-deoxy-D-manno-octulosonate cytidylyltransferase, EC 2.7.7.38
   CTP + KDO -> PPi + H+ + CMP-KDO  (cytosol)
   Genes: 89059_._3_._peg_._991

superpathway of methylglyoxal degradation
1. D-lactate dehydrogenase, EC 1.1.-.-, 1.1.2.4, 1.1.5.-
   D-Lactate + Ubiquinone-8 -> Pyruvate + Ubiquinol-8  (cytosol)
   Genes: 89059_._3_._peg_._1049 or 89059_._3_._peg_._1085 or 89059_._3_._peg_._85

aerobic respiration I (cytochrome c)
1. dihydronicotinamide adenine dinucleotide-coenzyme Q reductase, EC 1.6.5.2, 1.6.5.3, 1.6.5.9
   NADH + H+ + Ubiquinone-8 -> NAD + Ubiquinol-8  (cytosol)
   Genes: 89059_._3_._peg_._1346

dibenzothiophene desulfurization
1. 2'-hydroxybiphenyl-2-sulfinate sulfohydrolase, EC 3.13.1.3
   H2O + 2'-Hydroxybiphenyl-2-sulfinate <-> Sulfite + 2-Biphenylol  (cytosol)
   Genes: 89059_._3_._peg_._1615 or 89059_._3_._peg_._171 or 89059_._3_._peg_._200 or 89059_._3_._peg_._475

lactose degradation II
1. 3-Ketolactose galactohydrolase, EC 3.2.1.23
   H2O + 3-Ketolactose <-> beta-D-Glucose + 3-Keto-beta-D-galactose  (cytosol)
   Genes: 89059_._3_._peg_._1447

Carotenoid biosynthesis
1. violaxanthin-neoxanthin isomerase (epoxide-opening), EC 5.3.99.9
   Violaxanthin <-> Neoxanthin  (cytosol)
   Genes: 89059_._3_._peg_._1259 or 89059_._3_._peg_._1274 or 89059_._3_._peg_._1577 or 89059_._3_._peg_._1641
2. violaxanthin-neoxanthin isomerase (epoxide-opening), EC 5.3.99.9
   9'-cis-Neoxanthin <-> 9-cis-Violaxanthin  (cytosol)
   Genes: 89059_._3_._peg_._1259 or 89059_._3_._peg_._1274 or 89059_._3_._peg_._1577 or 89059_._3_._peg_._1641

Cyanoamino acid metabolism
1. (Z)-phenylacetaldehyde-oxime hydro-lyase, EC 4.99.1.7
   (Z)-Phenylacetaldehyde oxime <-> H2O + Benzyl cyanide  (cytosol)
   Genes: 89059_._3_._peg_._2104

Metabolism of xenobiotics by cytochrome P450
1. Trichloroethanol:NAD+ oxidoreductase, EC 1.1.1.1
   NADH + H+ + Chloral hydrate <-> H2O + NAD + Trichloroethanol  (cytosol)
   Genes: 89059_._3_._peg_._1606 or 89059_._3_._peg_._2402

Glycosphingolipid biosynthesis - ganglio series
1. CMP-N-acetylneuraminate:alpha-N-acetylneuraminyl-2,3-beta-D-galactoside alpha-2,8-N-acetylneuraminyltransferase, EC 2.4.99.8
   CMP-N-acetylneuraminate + GM3 <-> CMP + H+ + GD3  (cytosol)
   Genes: 89059_._3_._peg_._75
2. D-Galactosyl-N-acetyl-D-galactosaminyl-(N-acetylneuraminyl)-D- galactosyl-D-glucosylceramide galactohydrolase, EC 3.2.1.23
   H2O + GM1 <-> Galactose + GM2  (cytosol)
   Genes: 89059_._3_._peg_._1447

L-lysine biosynthesis V
1. rxn04658, EC 1.2.1.-
   NADPH + H+ + N2-Acetyl-L-aminoadipyl-delta-phosphate -> NADP + Phosphate + N2-Acetyl-L-aminoadipate semialdehyde  (cytosol)
   Genes: 89059_._3_._peg_._2182

superpathway of cytosolic glycolysis (plants), pyruvate dehydrogenase and TCA cycle
1. 2-Oxoglutarate dehydrogenase complex, EC 1.2.1.M9, 1.2.4.2, 1.8.1.4
   NAD + CoA + 2-Oxoglutarate <-> NADH + CO2 + Succinyl-CoA  (cytosol)
   Genes: 89059_._3_._peg_._1905

Drug metabolism - other enzymes
1. 5'-deoxy-5-fluorocytidine aminohydrolase, EC 3.5.4.5
   H2O + H+ + 5'-Deoxy-5-fluorocytidine <-> NH3 + Doxifluridine  (cytosol)
   Genes: 89059_._3_._peg_._1022 or 89059_._3_._peg_._72

C5-Branched dibasic acid metabolism
1. methyloxaloacetate carboxy-lyase (2-oxobutanoate-forming), EC 4.1.1.3
   CO2 + 2-Oxobutyrate <-> H+ + Methyloxaloacetate  (cytosol)
   Genes: 89059_._3_._peg_._573

Tyrosine metabolism
1. 4-Hydroxyphenylpyruvate:oxygen oxidoreductase (decarboxylating), EC 1.2.3.13
   O2 + 2 p-hydroxyphenylpyruvate <-> 2 CO2 + 2 4-Hydroxyphenylacetate  (cytosol)
   Genes: 89059_._3_._peg_._1899 or 89059_._3_._peg_._292 or 89059_._3_._peg_._517
2. 3,4-Dihydroxyphenylethyleneglycol:NAD+ oxidoreductase, EC 1.1.1.1
   NAD + 3,4-Dihydroxyphenylethyleneglycol <-> NADH + H+ + 3,4-Dihydroxymandelaldehyde  (cytosol)
   Genes: 89059_._3_._peg_._1606 or 89059_._3_._peg_._2402

sedoheptulose bisphosphate bypass
1. ATP:Sedoheptulose 7-phosphate 1-phosphotransferase, EC 2.7.1.11
   ATP + Sedoheptulose7-phosphate <-> ADP + H+ + Sedoheptulose 1,7-bisphosphate  (cytosol)
   Genes: 89059_._3_._peg_._227 or (89059_._3_._peg_._1540 or 89059_._3_._peg_._2072 or 89059_._3_._peg_._609)

pentose phosphate pathway (oxidative branch) I
1. D-glucose-6-phosphate:NADP+ 1-oxidoreductase, EC 1.1.1.363, 1.1.1.49
   NADP + D-glucose-6-phosphate <-> NADPH + H+ + 6-phospho-D-glucono-1-5-lactone  (cytosol)
   Genes: 89059_._3_._peg_._1187

Monoterpenoid biosynthesis
1. geranyl-diphosphate diphosphate-lyase [(3R)-linalool-forming], EC 4.2.3.26
   H2O + Geranyldiphosphate <-> PPi + H+ + Linalool  (cytosol)
   Genes: 89059_._3_._peg_._158

superpathway of pentose and pentitol degradation
1. D-Arabinonate hydro-lyase, EC 4.2.1.5
   D-Arabinonate <-> H2O + 2-Dehydro-3-deoxy-D-xylonate  (cytosol)
   Genes: 89059_._3_._peg_._786

L-isoleucine degradation I
1. (S)-3-methyl-2-oxopentanoate:NAD+ 2-oxidoreductase (CoA-methylbutanoylating), EC 1.2.1.-, 1.2.1.25
   NAD + CoA + 3MOP -> NADH + CO2 + 2-Methylbutyryl-CoA  (cytosol)

enterobacterial common antigen biosynthesis
1. UDP-N-acetyl-D-glucosamine:undecaprenyl-phosphate N-acetyl-D-glucosamine phosphotransferase, EC 2.7.8.33
   UDP-N-acetylglucosamine + Undecaprenylphosphate -> UMP + Undecaprenyl diphospho N-acetyl-glucosamine  (cytosol)

L-leucine degradation I
1. 4-methyl-2-oxopentanoate:NAD+ oxidoreductase (CoA-mehtylpropanoylating), EC 1.2.1.25
   NAD + CoA + 4MOP -> NADH + CO2 + Isovaleryl-CoA  (cytosol)